Purine catabolism in Streptococcus intermedius F0395
Subsystem of AGORA2 Streptococcus intermedius F0395, a genome-scale metabolic model of Streptococcus intermedius F0395, version 2.01. It holds 10 reactions and 13 genes.

- 5-amino-1-(5-phospho-D-ribosyl)imidazole-4-carboxylate + H+ -> 5-amino-1-(5-phospho-D-ribosyl)imidazole + CO2 in the cytosol. 5aizc decarboxylase (EC 4.1.1.21), encoded by (HMPREF9682_RS08255 and HMPREF9682_RS08260) or HMPREF9682_RS08255 or HMPREF9682_RS08260. MetaNetX MNXR81638.
- 5-Hydroxyisourate + H2O <-> 5-Hydroxy-2-oxo-4-ureido-2,5-dihydro-1H-imidazole-5-carboxylate + H+ in the cytosol. 5-Hydroxyisourate amidohydrolase, encoded by HMPREF9682_RS02895 or WP_003069210.1.
- Nebularine + phosphate <-> Purine + alpha-D-Ribose 1-phosphate in the cytosol. Purine nucleoside:orthophosphate ribosyltransferase, encoded by WP_003068553.1 or WP_020997945.1.
- Guanosine + phosphate <-> Guanine + alpha-D-Ribose 1-phosphate in the cytosol. Purine-Nucleoside Phosphorylase (Guanosine) (EC 2.4.2.1, 2.4.2.15), encoded by (HMPREF9682_RS01235 or HMPREF9682_RS01240) or (WP_003068553.1 or WP_020997945.1). Rhea 13236; KEGG R02147; MetaNetX MNXR103345.
- Deoxyguanosine + phosphate <-> 2-Deoxy-D-ribose 1-phosphate + Guanine in the cytosol. Purine-Nucleoside Phosphorylase (Deoxyguanosine) (EC 2.4.2.1, 2.4.2.4), encoded by (HMPREF9682_RS01235 or HMPREF9682_RS01240) or (WP_020997945.1 or WP_003068553.1). Rhea 27741; KEGG R01969; MetaNetX MNXR103346.
- 2-deoxyadenosine + phosphate <-> 2-Deoxy-D-ribose 1-phosphate + Adenine in the cytosol. Purine-Nucleoside Phosphorylase (Deoxyadenosine) (EC 2.4.2.1), encoded by (HMPREF9682_RS01235 or HMPREF9682_RS01240) or (WP_020997945.1 or WP_003068553.1). Rhea 27745; KEGG R02557; MetaNetX MNXR103344.
- Deoxyinosine + phosphate <-> 2-Deoxy-D-ribose 1-phosphate + Hypoxanthine in the cytosol. Purine-Nucleoside Phosphorylase (Deoxyinosine) (EC 2.4.2.1, 2.4.2.4), encoded by (HMPREF9682_RS01240 or HMPREF9682_RS01235) or (WP_020997945.1 or WP_003068553.1). Rhea 27753; KEGG R02748; MetaNetX MNXR103348.
- Inosine + phosphate <-> Hypoxanthine + alpha-D-Ribose 1-phosphate in the cytosol. Purine-Nucleoside Phosphorylase (Inosine) (EC 2.4.2.1, 2.4.2.15), encoded by (HMPREF9682_RS01240 or HMPREF9682_RS01235) or (WP_020997945.1 or WP_003068553.1). Rhea 27649; KEGG R01863; MetaNetX MNXR103347.
- phosphate + Urate-3-ribonucleoside <-> alpha-D-Ribose 1-phosphate + Urate in the cytosol. Urate-3-ribonucleoside:orthophosphate D-ribosyltransferase, encoded by WP_003068925.1 or HMPREF9682_RS02220.
- 5-Phospho-alpha-D-ribose 1-diphosphate + Xanthine -> Diphosphate + Xanthosine 5-phosphate in the cytosol. xanthine phosphoribosyltransferase (EC 2.4.2.22, 2.4.2.8), encoded by HMPREF9682_RS09420 or (HMPREF9682_RS02665 or WP_003069126.1). KEGG R02142; MetaNetX MNXR105243.